Alanine and Aspartate Metabolism in Calothrix sp PCC 6303
Subsystem of EMBL GEMs Calothrix sp PCC 6303, a genome-scale metabolic model of Calothrix sp PCC 6303. It holds 6 reactions and 9 genes.
The model file names no subsystems; reactions are grouped by the subsystem or pathway that their identifiers have in BiGG, VMH, KEGG or MetaCyc, so a group may be only a fragment of its pathway.

1. Alanine racemase (ALAR), EC 5.1.1.1
   L-Alanine ⇌ D-Alanine  (cytosol)
   Genes: WP_015200973.1

2. Aspartate semialdehyde dehydrogenase  irreversible (ASADi), EC 1.2.1.11
   4-Phospho-L-aspartate + H+ + Nicotinamide adenine dinucleotide phosphate - reduced → L-Aspartate 4-semialdehyde + Nicotinamide adenine dinucleotide phosphate + Phosphate  (cytosol)
   Genes: WP_015199008.1

3. L-asparaginase (ASNN), EC 3.5.1.38
   L-Asparagine + H2O → L-Aspartate + Ammonium  (cytosol)
   Genes: WP_015200021.1

4. Asparagine synthase (glutamine-hydrolysing) (ASNS1), EC 6.3.5.4
   L-Aspartate + ATP + L-Glutamine + H2O → AMP + L-Asparagine + L-Glutamate + H+ + Diphosphate  (cytosol)
   Genes: WP_015197585.1

5. Aspartate transaminase (ASPTA), EC 2.6.1.1
   2-Oxoglutarate + L-Aspartate ⇌ L-Glutamate + Oxaloacetate  (cytosol)
   Genes: WP_015195840.1 or WP_015197650.1 or WP_015198489.1 or WP_015199053.1

6. L-aspartase (ASPT), EC 4.3.1.1
   L-Aspartate → Fumarate + Ammonium  (cytosol)
   Genes: WP_015199828.1